Acarbose and validamycin biosynthesis - Bifidobacterium adolescentis JCM 19861
KEGG pathway bfj00525
Organism: Bifidobacterium adolescentis JCM 19861 (Prokaryotes > Bacteria > Actinomycetota > Bifidobacterium)
Genes are placed on KEGG's reference pathway by orthology. The organism may not use every step.
Class: Metabolism > Biosynthesis of other secondary metabolites

## Reactions
* D-Glucose 1-phosphate => dTDP-glucose. dTTP + D-Glucose 1-phosphate <=> Diphosphate + dTDP-glucose (R02328, EC 2.7.7.24). Catalysed by glucose-1-phosphate thymidylyltransferase: rfbA_1 (B19861_16150), rfbA_2 (B19861_17340).
* dTDP-glucose => dTDP-4-oxo-6-deoxy-D-glucose. dTDP-glucose <=> dTDP-4-oxo-6-deoxy-D-glucose + H2O (R06513, EC 4.2.1.46). Catalysed by dTDP-glucose 4,6-dehydratase: rfbB_1 (B19861_16170), rfbB_2 (B19861_17180), rfbB_3 (B19861_17240).
